Pentose phosphate pathway in Limosilactobacillus fermentum
Subsystem of Lactobacillus fermentum strain BFE 6620 (Tjmoutinho/Lactobacillus), a genome-scale metabolic model of Limosilactobacillus fermentum. It holds 14 reactions and 17 genes.
The model file names no subsystems; reactions are grouped by the subsystem or pathway that their identifiers have in BiGG, VMH, KEGG or MetaCyc, so a group may be only a fragment of its pathway.

1. ATP:D-ribose 5-phosphotransferase, EC 2.7.1.15
   ATP + D-Ribose <-> ADP + H+ + ribose-5-phosphate  (cytosol)
   Genes: 1613_._137_._peg_._1726

2. ATP:D-ribose-5-phosphate diphosphotransferase, EC 2.7.6.1
   ATP + ribose-5-phosphate <-> AMP + H+ + PRPP  (cytosol)
   Genes: 1613_._137_._peg_._112 or 1613_._137_._peg_._732

3. Sedoheptulose-7-phosphate:D-glyceraldehyde-3-phosphate glycolaldehyde transferase, EC 2.2.1.1
   Glyceraldehyde3-phosphate + Sedoheptulose7-phosphate <-> ribose-5-phosphate + D-Xylulose5-phosphate  (cytosol)
   Genes: 1613_._137_._peg_._745 or 1613_._137_._peg_._748

4. D-Ribose 1,5-phosphomutase, EC 5.4.2.2, 5.4.2.7
   Ribose 1-phosphate <-> ribose-5-phosphate  (cytosol)
   Genes: 1613_._137_._peg_._1499

5. D-Ribulose-5-phosphate 3-epimerase, EC 5.1.3.1
   D-Ribulose5-phosphate <-> D-Xylulose5-phosphate  (cytosol)
   Genes: 1613_._137_._peg_._197

6. D-Xylulose 5-phosphate D-glyceraldehyde-3-phosphate-lyase (adding phosphate; acetyl-phosphate-forming), EC 4.1.2.22, 4.1.2.9
   Phosphate + D-Xylulose5-phosphate -> H2O + Glyceraldehyde3-phosphate + Acetylphosphate  (cytosol)
   Genes: 1613_._137_._peg_._1197

7. sedoheptulose-7-phosphate:D-glyceraldehyde-3-phosphate glyceronetransferase, EC 2.2.1.2
   Glyceraldehyde3-phosphate + Sedoheptulose7-phosphate <-> D-fructose-6-phosphate + D-Erythrose4-phosphate  (cytosol)
   Genes: 1613_._137_._peg_._747

8. ATP:2-dehydro-3-deoxy-D-gluconate 6-phosphotransferase, EC 2.7.1.178, 2.7.1.45
   ATP + 2-keto-3-deoxygluconate <-> ADP + H+ + 2-Keto-3-deoxy-6-phosphogluconate  (cytosol)
   Genes: 1613_._137_._peg_._852 or 1613_._137_._peg_._854

9. ATP:(R)-glycerate 2-phosphotransferase, EC 2.7.1.-, 2.7.1.165, 2.7.1.31
   ATP + Glycerate <-> ADP + H+ + 2-Phospho-D-glycerate  (cytosol)
   Genes: 1613_._137_._peg_._463

10. Deoxyribokinase, EC 2.7.1.15
   ADP + H+ + deoxyribose-5-phosphate <-> ATP + Thyminose  (cytosol)
   Genes: 1613_._137_._peg_._1726

11. ATP:D-Gluconate 6-phosphotransferase, EC 2.7.1.12
   ATP + GLCN <-> ADP + H+ + 6-Phospho-D-gluconate  (cytosol)
   Genes: 1613_._137_._peg_._953 or 1613_._137_._peg_._953

12. 6-Phospho-D-gluconate:NADP+ 2-oxidoreductase (decarboxylating), EC 1.1.1.351, 1.1.1.44
   NADP + 6-Phospho-D-gluconate -> NADPH + CO2 + D-Ribulose5-phosphate  (cytosol)
   Genes: 1613_._137_._peg_._2092

13. beta-D-Glucose-6-phosphate:NADP+ 1-oxoreductase, EC 1.1.1.49
   NADP + beta-D-Glucose 6-phosphate <-> NADPH + H+ + 6-phospho-D-glucono-1-5-lactone  (cytosol)
   Genes: 1613_._137_._peg_._1184

14. 6-Phospho-D-glucono-1,5-lactone lactonohydrolase, EC 3.1.1.31
   H2O + 6-phospho-D-glucono-1-5-lactone -> H+ + 6-Phospho-D-gluconate  (cytosol)
   Genes: 1613_._137_._peg_._1561 or 1613_._137_._peg_._80

Genes: 1613_._137_._peg_._1726, 1613_._137_._peg_._852, 1613_._137_._peg_._854, 1613_._137_._peg_._197, 1613_._137_._peg_._463, 1613_._137_._peg_._1561, 1613_._137_._peg_._80, 1613_._137_._peg_._747, 1613_._137_._peg_._112, 1613_._137_._peg_._732, 1613_._137_._peg_._2092, 1613_._137_._peg_._1197, 1613_._137_._peg_._745, 1613_._137_._peg_._748, 1613_._137_._peg_._953, 1613_._137_._peg_._1184, 1613_._137_._peg_._1499